One subsystem of Path2Models BMID000000140862, a genome-scale metabolic model of Helicobacter pylori (strain B38): 7 reactions and 7 genes.
The model assigns no subsystems; reactions are grouped by the KEGG pathway of their KEGG reaction, so a group may be only a fragment of its pathway. Arrows are two-way because the pipeline did not curate directions.

- CoA + acetoacetyl-CoA(4-) ⇌ 2 acetyl-CoA(4-) in the intracellular. Acetyl-CoA:acetyl-CoA C-acetyltransferase (EC 2.3.1.16, 2.3.1.9), encoded by HELPY_0683.
- 2 H(+) + 2 hydrogen peroxide + 2 superoxide + Cinnavalininate ⇌ 2 3-hydroxyanthranilate + 4 dioxygen in the intracellular. R02670 (EC 1.11.1.21, 1.11.1.6), encoded by HELPY_0468 or HELPY_0477.
- dioxygen + L-tryptophan zwitterion ⇌ CO(2) + H2O + indole-3-acetamide in the intracellular. L-tryptophan:oxygen 2-oxidoreductase (decarboxylating) (EC 1.13.12.3), no gene assigned.
- H2O + indole-3-acetamide ⇌ NH4(+) + indole-3-acetate in the intracellular. Indole-3-acetamide amidohydrolase (EC 3.5.1.4), encoded by HELPY_0300 or MetaCyc_GJAG_296_MONOMER.
- H(+) + indole-3-acetonitrile + 2 H2O ⇌ H(+) + NH4(+) + indole-3-acetate in the intracellular. 3-Indoleacetonitrile aminohydrolase (EC 3.5.5.1), encoded by MetaCyc_GJAG_1435_MONOMER or MetaCyc_GJAG_311_MONOMER.
- indole-3-acetamide ⇌ indole-3-acetonitrile + H2O in the intracellular. Indole-3-acetamide hydro-lyase (EC 4.2.1.84), no gene assigned.
- H2O + quinolinate(2-) ⇌ cis,cis-2-amino-3-(3-oxoprop-1-enyl)but-2-enedioate in the intracellular. R04293, no gene assigned.

Subsystem: Tryptophan metabolism